# Metabolic pathways - Saccharomonospora viridis (part 2 of 8)
KEGG pathway svi01100
Organism: Saccharomonospora viridis (Prokaryotes > Bacteria > Actinomycetota > Saccharomonospora)
Projected from a reference pathway through KEGG orthologs, so not all of it need apply to this organism.

## Heme biosynthesis, bacteria, glutamyl-tRNA => coproporphyrin III => heme (module M00926, complete in this genome)
1) L-Glutamyl-tRNA(Glu) <=> (S)-4-Amino-5-oxopentanoate. L-Glutamyl-tRNA(Glu) + NADPH + H+ <=> (S)-4-Amino-5-oxopentanoate + tRNA(Glu) + NADP+ (R04109, EC 1.2.1.70). Catalysed by glutamyl-tRNA reductase: Svir_02850.
2) (S)-4-Amino-5-oxopentanoate <=> 5-Aminolevulinate. 5-Aminolevulinate <=> (S)-4-Amino-5-oxopentanoate (R02272, EC 5.4.3.8). Catalysed by glutamate-1-semialdehyde 2,1-aminomutase: Svir_02920.
3) 5-Aminolevulinate <=> Porphobilinogen. 2 5-Aminolevulinate <=> Porphobilinogen + 2 H2O (R00036, EC 4.2.1.24). Catalysed by porphobilinogen synthase: Svir_02880.
4) Porphobilinogen <=> Hydroxymethylbilane. 4 Porphobilinogen + H2O <=> Hydroxymethylbilane + 4 Ammonia (R00084, EC 2.5.1.61). Catalysed by hydroxymethylbilane synthase: Svir_02860.
5) Hydroxymethylbilane <=> Uroporphyrinogen III. Hydroxymethylbilane <=> Uroporphyrinogen III + H2O (R03165, EC 4.2.1.75). Catalysed by uroporphyrinogen III methyltransferase / synthase: Svir_02870.
6) Uroporphyrinogen III <=> Coproporphyrinogen III. Uroporphyrinogen III <=> Coproporphyrinogen III + 4 CO2 (R03197, EC 4.1.1.37). Catalysed by uroporphyrinogen decarboxylase: Svir_24090.
7) Coproporphyrinogen III <=> Coproporphyrin III. Coproporphyrinogen III + 3 Oxygen <=> Coproporphyrin III + 3 Hydrogen peroxide (R04178, EC 1.3.3.15). Catalysed by protoporphyrinogen/coproporphyrinogen III oxidase: Svir_24080.
8) Coproporphyrin III <=> Fe-coproporphyrin III. Fe-coproporphyrin III + 2 H+ <=> Coproporphyrin III + Fe2+ (R11329, EC 4.99.1.9). Catalysed by protoporphyrin/coproporphyrin ferrochelatase: Svir_22320.
9) Fe-coproporphyrin III <=> Heme. Fe-coproporphyrin III + 2 Hydrogen peroxide <=> Heme + 2 CO2 + 4 H2O (R11522, EC 1.3.98.5). Catalysed by hydrogen peroxide-dependent heme synthase: Svir_24070.

## Deoxyribonucleotide biosynthesis, ADP/GDP/CDP/UDP => dATP/dGTP/dCTP/dUTP (module M00053, complete in this genome)
1) ADP <=> dADP. dADP + Thioredoxin disulfide + H2O <=> Thioredoxin + ADP (R02017, EC 1.17.4.1). Catalysed by ribonucleoside-diphosphate reductase alpha chain: Svir_16410, Svir_27570; ribonucleoside-diphosphate reductase beta chain: Svir_16400, Svir_34070.
2) dADP <=> dATP. ATP + dADP <=> ADP + dATP (R01137, EC 2.7.4.6). Catalysed by nucleoside-diphosphate kinase: Svir_12410.
3) New starting compound: GDP <=> dGDP. dGDP + Thioredoxin disulfide + H2O <=> GDP + Thioredoxin (R02019, EC 1.17.4.1). Catalysed by ribonucleoside-diphosphate reductase alpha chain: Svir_16410, Svir_27570; ribonucleoside-diphosphate reductase beta chain: Svir_16400, Svir_34070.
4) dGDP <=> dGTP. ATP + dGDP <=> ADP + dGTP (R01857, EC 2.7.4.6). Catalysed by nucleoside-diphosphate kinase: Svir_12410.
5) New starting compound: CDP <=> dCDP. dCDP + Thioredoxin disulfide + H2O <=> Thioredoxin + CDP (R02024, EC 1.17.4.1). Catalysed by ribonucleoside-diphosphate reductase alpha chain: Svir_16410, Svir_27570; ribonucleoside-diphosphate reductase beta chain: Svir_16400, Svir_34070.
6) dCDP <=> dCTP. ATP + dCDP <=> ADP + dCTP (R02326, EC 2.7.4.6). Catalysed by nucleoside-diphosphate kinase: Svir_12410.
7) New starting compound: UDP <=> dUDP. dUDP + Thioredoxin disulfide + H2O <=> Thioredoxin + UDP (R02018, EC 1.17.4.1). Catalysed by ribonucleoside-diphosphate reductase alpha chain: Svir_16410, Svir_27570; ribonucleoside-diphosphate reductase beta chain: Svir_16400, Svir_34070.
8) dUDP <=> dUTP. ATP + dUDP <=> ADP + dUTP (R02331, EC 2.7.4.6). Catalysed by nucleoside-diphosphate kinase: Svir_12410.

## Siroheme biosynthesis, glutamyl-tRNA => siroheme (module M00846, complete in this genome)
1) L-Glutamyl-tRNA(Glu) <=> (S)-4-Amino-5-oxopentanoate. Reaction R04109 (Svir_02850), as in step 1 of module M00926.
2) (S)-4-Amino-5-oxopentanoate <=> 5-Aminolevulinate. Reaction R02272 (Svir_02920), as in step 2 of module M00926.
3) 5-Aminolevulinate <=> Porphobilinogen. Reaction R00036 (Svir_02880), as in step 3 of module M00926.
4) Porphobilinogen <=> Hydroxymethylbilane. Reaction R00084 (Svir_02860), as in step 4 of module M00926.
5) Hydroxymethylbilane <=> Uroporphyrinogen III. Reaction R03165 (Svir_02870), as in step 5 of module M00926.
6) Uroporphyrinogen III <=> Precorrin 2. 2 S-Adenosyl-L-methionine + Uroporphyrinogen III <=> 2 S-Adenosyl-L-homocysteine + Precorrin 2 (R03194, EC 2.1.1.107). Catalysed by uroporphyrin-III C-methyltransferase / precorrin-2 dehydrogenase / sirohydrochlorin ferrochelatase: Svir_22640; uroporphyrin-III C-methyltransferase: Svir_17730; uroporphyrinogen III methyltransferase / synthase: Svir_02870.
7) Precorrin 2 <=> Sirohydrochlorin. Precorrin 2 + NAD+ <=> Sirohydrochlorin + NADH + H+ (R03947, EC 1.3.1.76). Catalysed by uroporphyrin-III C-methyltransferase / precorrin-2 dehydrogenase / sirohydrochlorin ferrochelatase: Svir_22640.
8) Sirohydrochlorin <=> Siroheme. Siroheme + 2 H+ <=> Fe2+ + Sirohydrochlorin (R02864, EC 4.99.1.4). Catalysed by uroporphyrin-III C-methyltransferase / precorrin-2 dehydrogenase / sirohydrochlorin ferrochelatase: Svir_22640.

## UDP-MurNAc biosynthesis, Fru-6P => UDP-MurNAc (module M00995, complete in this genome)
1) D-Fructose 6-phosphate <=> D-Glucosamine 6-phosphate. L-Glutamine + D-Fructose 6-phosphate <=> L-Glutamate + D-Glucosamine 6-phosphate (R00768, EC 2.6.1.16). Catalysed by glutamine---fructose-6-phosphate transaminase (isomerizing): Svir_04560, Svir_34700.
2) D-Glucosamine 6-phosphate <=> alpha-D-Glucosamine 1-phosphate. alpha-D-Glucosamine 1-phosphate <=> D-Glucosamine 6-phosphate (R02060, EC 5.4.2.10). Catalysed by phosphoglucosamine mutase: Svir_04460.
3) alpha-D-Glucosamine 1-phosphate <=> N-Acetyl-alpha-D-glucosamine 1-phosphate. Acetyl-CoA + alpha-D-Glucosamine 1-phosphate <=> CoA + N-Acetyl-alpha-D-glucosamine 1-phosphate (R05332, EC 2.3.1.157). Catalysed by bifunctional UDP-N-acetylglucosamine pyrophosphorylase / glucosamine-1-phosphate N-acetyltransferase: Svir_32360.
4) N-Acetyl-alpha-D-glucosamine 1-phosphate <=> UDP-N-acetyl-alpha-D-glucosamine. UTP + N-Acetyl-alpha-D-glucosamine 1-phosphate <=> Diphosphate + UDP-N-acetyl-alpha-D-glucosamine (R00416, EC 2.7.7.23). Catalysed by bifunctional UDP-N-acetylglucosamine pyrophosphorylase / glucosamine-1-phosphate N-acetyltransferase: Svir_32360.
5) UDP-N-acetyl-alpha-D-glucosamine <=> UDP-N-acetyl-3-(1-carboxyvinyl)-D-glucosamine. Phosphoenolpyruvate + UDP-N-acetyl-alpha-D-glucosamine <=> UDP-N-acetyl-3-(1-carboxyvinyl)-D-glucosamine + Orthophosphate (R00660, EC 2.5.1.7). Catalysed by UDP-N-acetylglucosamine 1-carboxyvinyltransferase: Svir_29510.
6) UDP-N-acetyl-3-(1-carboxyvinyl)-D-glucosamine <=> UDP-N-acetylmuramate. UDP-N-acetylmuramate + NAD+ <=> UDP-N-acetyl-3-(1-carboxyvinyl)-D-glucosamine + NADH + H+ (R03191, EC 1.3.1.98). Catalysed by UDP-N-acetylmuramate dehydrogenase: Svir_02620. Alternatively: UDP-N-acetylmuramate + NADP+ <=> UDP-N-acetyl-3-(1-carboxyvinyl)-D-glucosamine + NADPH + H+ (R03192, EC 1.3.1.98). Catalysed by UDP-N-acetylmuramate dehydrogenase: Svir_02620.

## Glyoxylate cycle (module M00012, complete in this genome)
1) Acetyl-CoA + Oxaloacetate <=> Citrate. Reaction R00351 (Svir_33600, Svir_33820), as in step 1 of module M00009.
2) Citrate <=> cis-Aconitate. Reaction R01325 (Svir_22420, Svir_23930), as in step 2 of module M00009.
3) cis-Aconitate <=> Isocitrate. Reaction R01900 (Svir_22420, Svir_23930), as in step 2 of module M00009.
4) Isocitrate <=> Glyoxylate. Isocitrate <=> Succinate + Glyoxylate (R00479, EC 4.1.3.1). Catalysed by isocitrate/methylisocitrate lyase: Svir_28360.
5) Acetyl-CoA + Glyoxylate <=> (S)-Malate. (S)-Malate + CoA <=> Acetyl-CoA + H2O + Glyoxylate (R00472, EC 2.3.3.9). Catalysed by malate synthase: Svir_09650, Svir_28350.
6) (S)-Malate <=> Oxaloacetate. Reaction R00342 (Svir_19950), as in step 10 of module M00009.

## Threonine biosynthesis, aspartate => homoserine => threonine (module M00018, complete in this genome)
1) L-Aspartate <=> 4-Phospho-L-aspartate. Reaction R00480 (Svir_36380), as in step 1 of module M00016.
2) 4-Phospho-L-aspartate <=> L-Aspartate 4-semialdehyde. Reaction R02291 (Svir_36370), as in step 2 of module M00016.
3) L-Aspartate 4-semialdehyde <=> L-Homoserine. L-Homoserine + NAD+ <=> L-Aspartate 4-semialdehyde + NADH + H+ (R01773, EC 1.1.1.3). Catalysed by homoserine dehydrogenase: Svir_29960. Alternatively: L-Homoserine + NADP+ <=> L-Aspartate 4-semialdehyde + NADPH + H+ (R01775, EC 1.1.1.3). Catalysed by homoserine dehydrogenase: Svir_29960.
4) L-Homoserine <=> O-Phospho-L-homoserine. ATP + L-Homoserine <=> ADP + O-Phospho-L-homoserine (R01771, EC 2.7.1.39). Catalysed by homoserine kinase: Svir_29940.
5) O-Phospho-L-homoserine <=> L-Threonine. O-Phospho-L-homoserine + H2O <=> L-Threonine + Orthophosphate (R01466, EC 4.2.3.1). Catalysed by threonine synthase: Svir_12610, Svir_29950.

## Clavaminate biosynthesis, arginine + glyceraldehyde-3P => clavaminate (module M00674, complete in this genome)
1) L-Arginine + D-Glyceraldehyde 3-phosphate <=> L-N2-(2-Carboxyethyl)arginine. D-Glyceraldehyde 3-phosphate + L-Arginine <=> L-N2-(2-Carboxyethyl)arginine + Orthophosphate (R05465, EC 2.5.1.66). Catalysed by N2-(2-carboxyethyl)arginine synthase: Svir_33370.
2) L-N2-(2-Carboxyethyl)arginine <=> Deoxyguanidinoproclavaminic acid. L-N2-(2-Carboxyethyl)arginine + ATP <=> Deoxyguanidinoproclavaminic acid + AMP + Diphosphate (R05467, EC 6.3.3.4). Catalysed by (carboxyethyl)arginine beta-lactam-synthase: Svir_33380.
3) Deoxyguanidinoproclavaminic acid <=> Guanidinoproclavaminic acid. Deoxyguanidinoproclavaminic acid + 2-Oxoglutarate + Oxygen <=> Guanidinoproclavaminic acid + Succinate + CO2 (R05466, EC 1.14.11.21). Catalysed by clavaminate synthase: Svir_33410.
4) Guanidinoproclavaminic acid <=> Proclavaminic acid. Guanidinoproclavaminic acid + H2O <=> Proclavaminic acid + Urea (R05357, EC 3.5.3.22). Catalysed by proclavaminate amidinohydrolase: Svir_33400.
5) Proclavaminic acid <=> Dihydroclavaminic acid. Proclavaminic acid + Oxygen + 2-Oxoglutarate <=> Dihydroclavaminic acid + CO2 + Succinate + H2O (R05468, EC 1.14.11.21). Catalysed by clavaminate synthase: Svir_33410.
6) Dihydroclavaminic acid <=> Clavaminic acid. Dihydroclavaminic acid + Oxygen + 2-Oxoglutarate <=> Clavaminic acid + Succinate + CO2 + H2O (R05469, EC 1.14.11.21). Catalysed by clavaminate synthase: Svir_33410.

## Lycopene biosynthesis, geranylgeranyl-PP => lycopene (module M00097, complete in this genome)
1) Geranylgeranyl diphosphate <=> Prephytoene diphosphate. 2 Geranylgeranyl diphosphate <=> Diphosphate + Prephytoene diphosphate (R02065, EC 2.5.1.32). Catalysed by 15-cis-phytoene synthase: Svir_23110, Svir_26420.
2) Prephytoene diphosphate <=> 15-cis-Phytoene. Prephytoene diphosphate <=> Diphosphate + 15-cis-Phytoene (R04218, EC 2.5.1.32). Catalysed by 15-cis-phytoene synthase: Svir_23110, Svir_26420.
3) 15-cis-Phytoene <=> 15,9'-dicis-Phytofluene. Reaction R09653. No gene is listed for this step.
4) 15,9'-dicis-Phytofluene <=> 9,15,9'-tricis-zeta-Carotene. Reaction R09654. No gene is listed for this step.
5) 9,15,9'-tricis-zeta-Carotene <=> 9,9'-dicis-zeta-Carotene. Reaction R09655. No gene is listed for this step.
6) 9,9'-dicis-zeta-Carotene <=> 7,9,9'-tricis-Neurosporene. Reaction R09656. No gene is listed for this step.
7) 7,9,9'-tricis-Neurosporene <=> 7,9,7',9'-tetracis-Lycopene. Reaction R09658. No gene is listed for this step.
8) 7,9,7',9'-tetracis-Lycopene <=> Lycopene. Reaction R07512. No gene is listed for this step.
9) From the product of step 2: 15-cis-Phytoene <=> all-trans-Phytofluene. 15-cis-Phytoene + Acceptor <=> all-trans-Phytofluene + Reduced acceptor (R09692, EC 1.3.99.28, 1.3.99.29, 1.3.99.31). Catalysed by phytoene desaturase: Svir_26410.
10) all-trans-Phytofluene <=> all-trans-zeta-Carotene. all-trans-Phytofluene + Acceptor <=> all-trans-zeta-Carotene + Reduced acceptor (R04787, EC 1.3.99.28, 1.3.99.29, 1.3.99.31). Catalysed by phytoene desaturase: Svir_26410.
11) all-trans-zeta-Carotene <=> all-trans-Neurosporene. all-trans-zeta-Carotene + Reduced acceptor + Oxygen <=> all-trans-Neurosporene + 2 H2O + Acceptor (R04798, EC 1.3.99.26, 1.3.99.28, 1.3.99.31). Catalysed by phytoene desaturase: Svir_26410.
12) all-trans-Neurosporene <=> Lycopene. all-trans-Neurosporene + Reduced acceptor + Oxygen <=> Lycopene + Acceptor + 2 H2O (R04800, EC 1.3.99.26, 1.3.99.31). Catalysed by phytoene desaturase: Svir_26410.

## Pyrimidine deoxyribonucleotide biosynthesis, UDP => dTTP (module M00938, complete in this genome)
1) UDP <=> dUDP. Reaction R02018 (Svir_16410, Svir_27570, Svir_16400, Svir_34070), as in step 7 of module M00053.
2) dUDP <=> dUTP. Reaction R02331 (Svir_12410), as in step 8 of module M00053.
3) dUTP <=> dUMP. dUTP + H2O <=> dUMP + Diphosphate (R02100, EC 3.6.1.23). Catalysed by dUTP diphosphatase: Svir_24260.
4) dUMP <=> dTMP. 5,10-Methylenetetrahydrofolate + dUMP + NADPH + H+ <=> Tetrahydrofolate + dTMP + NADP+ (R06613, EC 2.1.1.148). Catalysed by thymidylate synthase (FAD): Svir_25280.
5) dTMP <=> dTDP. ATP + dTMP <=> ADP + dTDP (R02094, EC 2.7.4.9). Catalysed by dTMP kinase: Svir_30960, Svir_35790.
6) dTDP <=> dTTP. ATP + dTDP <=> ADP + dTTP (R02093, EC 2.7.4.6). Catalysed by nucleoside-diphosphate kinase: Svir_12410.

## Adenine ribonucleotide degradation, AMP => Urate (module M00958, complete in this genome)
1) AMP <=> IMP. Reaction R00181. No gene is listed for this step.
2) IMP <=> Inosine. IMP + H2O <=> Inosine + Orthophosphate (R01126, EC 3.1.3.5). Catalysed by 5'-nucleotidase: Svir_34110.
3) From the substrate of step 1: AMP <=> Adenosine. AMP + H2O <=> Adenosine + Orthophosphate (R00183, EC 3.1.3.5). Catalysed by 5'-nucleotidase: Svir_34110.
4) Adenosine <=> Inosine. Adenosine + H2O <=> Inosine + Ammonia (R01560, EC 3.5.4.4). Catalysed by adenosine deaminase: Svir_05460; purine-nucleoside/S-methyl-5'-thioadenosine phosphorylase / adenosine deaminase: Svir_27360.
5) Inosine <=> Hypoxanthine. Inosine + Orthophosphate <=> Hypoxanthine + alpha-D-Ribose 1-phosphate (R01863, EC 2.4.2.1). Catalysed by purine-nucleoside phosphorylase: Svir_05630; purine-nucleoside/S-methyl-5'-thioadenosine phosphorylase / adenosine deaminase: Svir_27360.
6) Hypoxanthine <=> Xanthine. Hypoxanthine + NAD+ + H2O <=> Xanthine + NADH + H+ (R01768, EC 1.17.1.4). Catalysed by xanthine dehydrogenase YagR molybdenum-binding subunit: Svir_27170; xanthine dehydrogenase YagS FAD-binding subunit: Svir_27160; xanthine dehydrogenase YagT iron-sulfur-binding subunit: Svir_27150.
7) Xanthine <=> Urate. Xanthine + NAD+ + H2O <=> Urate + NADH + H+ (R02103, EC 1.17.1.4). Catalysed by xanthine dehydrogenase YagR molybdenum-binding subunit: Svir_27170; xanthine dehydrogenase YagS FAD-binding subunit: Svir_27160; xanthine dehydrogenase YagT iron-sulfur-binding subunit: Svir_27150.

## Ornithine-ammonia cycle (module M00978, complete in this genome)
1) Ammonia <=> L-Glutamine. ATP + L-Glutamate + Ammonia <=> ADP + Orthophosphate + L-Glutamine (R00253, EC 6.3.1.2). Catalysed by glutamine synthetase: Svir_07430, Svir_07500.
2) L-Glutamine <=> Carbamoyl phosphate. 2 ATP + L-Glutamine + HCO3- + H2O <=> 2 ADP + Orthophosphate + L-Glutamate + Carbamoyl phosphate (R00575, EC 6.3.5.5). Catalysed by carbamoyl-phosphate synthase large subunit: Svir_15590; carbamoyl-phosphate synthase small subunit: Svir_15580.
3) Carbamoyl phosphate <=> L-Citrulline. Carbamoyl phosphate + L-Ornithine <=> Orthophosphate + L-Citrulline (R01398, EC 2.1.3.3). Catalysed by ornithine carbamoyltransferase: Svir_25590.
4) L-Citrulline <=> N-(L-Arginino)succinate. ATP + L-Citrulline + L-Aspartate <=> AMP + Diphosphate + N-(L-Arginino)succinate (R01954, EC 6.3.4.5). Catalysed by argininosuccinate synthase: Svir_25570.
5) N-(L-Arginino)succinate <=> L-Arginine. N-(L-Arginino)succinate <=> Fumarate + L-Arginine (R01086, EC 4.3.2.1). Catalysed by argininosuccinate lyase: Svir_25560.
6) L-Arginine <=> CO2 + Ammonia. L-Arginine + 2 H2O <=> L-Ornithine + CO2 + 2 Ammonia (R13308, EC 3.5.3.27). Catalysed by arginine dihydrolase: Svir_03350.

## Ornithine biosynthesis, glutamate => ornithine (module M00028, complete in this genome)
1) L-Glutamate <=> N-Acetyl-L-glutamate. Acetyl-CoA + L-Glutamate <=> CoA + N-Acetyl-L-glutamate (R00259, EC 2.3.1.1). Catalysed by amino-acid N-acetyltransferase: Svir_25180; glutamate N-acetyltransferase / amino-acid N-acetyltransferase: Svir_25620, Svir_33310; N-acetylglutamate synthase: Svir_08970.
2) N-Acetyl-L-glutamate <=> N-Acetyl-L-glutamate 5-phosphate. ATP + N-Acetyl-L-glutamate <=> ADP + N-Acetyl-L-glutamate 5-phosphate (R02649, EC 2.7.2.8). Catalysed by acetylglutamate kinase: Svir_25610.
3) N-Acetyl-L-glutamate 5-phosphate <=> N-Acetyl-L-glutamate 5-semialdehyde. N-Acetyl-L-glutamate 5-semialdehyde + Orthophosphate + NADP+ <=> N-Acetyl-L-glutamate 5-phosphate + NADPH + H+ (R03443, EC 1.2.1.38). Catalysed by N-acetyl-gamma-glutamyl-phosphate reductase: Svir_25630.
4) N-Acetyl-L-glutamate 5-semialdehyde <=> N-Acetylornithine. N-Acetylornithine + 2-Oxoglutarate <=> N-Acetyl-L-glutamate 5-semialdehyde + L-Glutamate (R02283, EC 2.6.1.11). Catalysed by acetylornithine/N-succinyldiaminopimelate aminotransferase: Svir_25600.
5) N-Acetylornithine <=> L-Ornithine. N-Acetylornithine + L-Glutamate <=> L-Ornithine + N-Acetyl-L-glutamate (R02282, EC 2.3.1.35). Catalysed by glutamate N-acetyltransferase / amino-acid N-acetyltransferase: Svir_25620, Svir_33310.

## Guanine ribonucleotide biosynthesis, IMP => GDP,GTP (module M00050, complete in this genome)
1) IMP <=> Xanthosine 5'-phosphate. IMP + NAD+ + H2O <=> Xanthosine 5'-phosphate + NADH + H+ (R01130, EC 1.1.1.205). Catalysed by IMP dehydrogenase: Svir_04740, Svir_04750.
2) Xanthosine 5'-phosphate <=> GMP. ATP + Xanthosine 5'-phosphate + Ammonia <=> AMP + Diphosphate + GMP (R01230, EC 6.3.5.2). Catalysed by GMP synthase (glutamine-hydrolysing): Svir_04770. Alternatively: ATP + Xanthosine 5'-phosphate + L-Glutamine + H2O <=> AMP + Diphosphate + GMP + L-Glutamate (R01231, EC 6.3.5.2). Catalysed by GMP synthase (glutamine-hydrolysing): Svir_04770.
3) GMP <=> GDP. ATP + GMP <=> ADP + GDP (R00332, EC 2.7.4.8). Catalysed by guanylate kinase: Svir_15620.
4) GDP <=> GTP. ATP + GDP <=> ADP + GTP (R00330, EC 2.7.4.6). Catalysed by nucleoside-diphosphate kinase: Svir_12410.

## Pyrimidine ribonucleotide biosynthesis, UMP => UDP/UTP,CDP/CTP (module M00052, complete in this genome)
1) UMP <=> UDP. ATP + UMP <=> ADP + UDP (R00158, EC 2.7.4.22). Catalysed by uridylate kinase: Svir_09910.
2) UDP <=> UTP. ATP + UDP <=> ADP + UTP (R00156, EC 2.7.4.6). Catalysed by nucleoside-diphosphate kinase: Svir_12410.
3) UTP <=> CTP. ATP + UTP + Ammonia <=> ADP + Orthophosphate + CTP (R00571, EC 6.3.4.2). Catalysed by CTP synthase: Svir_25420. Alternatively: ATP + UTP + L-Glutamine + H2O <=> ADP + Orthophosphate + CTP + L-Glutamate (R00573, EC 6.3.4.2). Catalysed by CTP synthase: Svir_25420.
4) CTP <=> CDP. ATP + CDP <=> ADP + CTP (R00570, EC 2.7.4.6). Catalysed by nucleoside-diphosphate kinase: Svir_12410.

## Ectoine biosynthesis, aspartate => ectoine (module M00033, complete in this genome)
1) L-Aspartate <=> 4-Phospho-L-aspartate. Reaction R00480 (Svir_36380), as in step 1 of module M00016.
2) 4-Phospho-L-aspartate <=> L-Aspartate 4-semialdehyde. Reaction R02291 (Svir_36370), as in step 2 of module M00016.
3) L-Aspartate 4-semialdehyde <=> L-2,4-Diaminobutanoate. L-Glutamate + L-Aspartate 4-semialdehyde <=> 2-Oxoglutarate + L-2,4-Diaminobutanoate (R06977, EC 2.6.1.76). Catalysed by diaminobutyrate-2-oxoglutarate transaminase: Svir_34800.
4) L-2,4-Diaminobutanoate <=> N(gamma)-Acetyldiaminobutyrate. L-2,4-Diaminobutanoate + Acetyl-CoA <=> N(gamma)-Acetyldiaminobutyrate + CoA (R06978, EC 2.3.1.178). Catalysed by L-2,4-diaminobutyric acid acetyltransferase: Svir_34810.
5) N(gamma)-Acetyldiaminobutyrate <=> Ectoine. N(gamma)-Acetyldiaminobutyrate <=> H2O + Ectoine (R06979, EC 4.2.1.108). Catalysed by L-ectoine synthase: Svir_34790.

## Glucuronate degradation, glucuronate => pyruvate + glyceraldehyde-3P (module M00061, complete in this genome)
1) D-Glucuronate <=> D-Fructuronate (R01482, EC 5.3.1.12). Catalysed by glucuronate isomerase: Svir_07080.
2) D-Fructuronate <=> D-Mannonate. D-Mannonate + NAD+ <=> D-Fructuronate + NADH + H+ (R02454, EC 1.1.1.57). Catalysed by fructuronate reductase: Svir_07170.
3) D-Mannonate <=> 2-Dehydro-3-deoxy-D-gluconate. D-Mannonate <=> 2-Dehydro-3-deoxy-D-gluconate + H2O (R05606, EC 4.2.1.8). Catalysed by mannonate dehydratase: Svir_07140.
4) 2-Dehydro-3-deoxy-D-gluconate <=> 2-Dehydro-3-deoxy-6-phospho-D-gluconate. ATP + 2-Dehydro-3-deoxy-D-gluconate <=> ADP + 2-Dehydro-3-deoxy-6-phospho-D-gluconate (R01541, EC 2.7.1.45). Catalysed by 2-dehydro-3-deoxygluconokinase: Svir_07150, Svir_29260.
5) 2-Dehydro-3-deoxy-6-phospho-D-gluconate <=> Pyruvate + D-Glyceraldehyde 3-phosphate. 2-Dehydro-3-deoxy-6-phospho-D-gluconate <=> D-Glyceraldehyde 3-phosphate + Pyruvate (R05605, EC 4.1.2.14). Catalysed by 2-dehydro-3-deoxyphosphogluconate aldolase / (4S)-4-hydroxy-2-oxoglutarate aldolase: Svir_27790.

## NAD biosynthesis, aspartate => quinolinate => NAD (module M00115, complete in this genome)
1) L-Aspartate <=> Iminoaspartate. L-Aspartate + Oxygen <=> Iminoaspartate + Hydrogen peroxide (R00481, EC 1.4.3.16). Catalysed by L-aspartate oxidase: Svir_10840.
2) Iminoaspartate <=> Quinolinate. Quinolinate + 2 H2O + Orthophosphate <=> Iminoaspartate + Glycerone phosphate (R04292, EC 2.5.1.72). Catalysed by quinolinate synthase: Svir_10830.
3) Quinolinate <=> Nicotinate D-ribonucleotide. Nicotinate D-ribonucleotide + Diphosphate + CO2 <=> Quinolinate + 5-Phospho-alpha-D-ribose 1-diphosphate (R03348, EC 2.4.2.19). Catalysed by nicotinate-nucleotide pyrophosphorylase (carboxylating): Svir_10850.
4) Nicotinate D-ribonucleotide <=> Deamino-NAD+. ATP + Nicotinate D-ribonucleotide <=> Diphosphate + Deamino-NAD+ (R03005, EC 2.7.7.18). Catalysed by nicotinate-nucleotide adenylyltransferase: Svir_12540.
5) Deamino-NAD+ <=> NAD+. ATP + Deamino-NAD+ + L-Glutamine + H2O <=> AMP + Diphosphate + NAD+ + L-Glutamate (R00257, EC 6.3.5.1). Catalysed by NAD+ synthase (glutamine-hydrolysing): Svir_07390.

## Coenzyme A biosynthesis, pantothenate => CoA (module M00120, complete in this genome)
1) Pantothenate <=> D-4'-Phosphopantothenate. ATP + Pantothenate <=> ADP + D-4'-Phosphopantothenate (R03018, EC 2.7.1.33). Catalysed by type I pantothenate kinase: Svir_01170; type III pantothenate kinase: Svir_35530.
2) D-4'-Phosphopantothenate <=> (R)-4'-Phosphopantothenoyl-L-cysteine. CTP + D-4'-Phosphopantothenate + L-Cysteine <=> CMP + Diphosphate + (R)-4'-Phosphopantothenoyl-L-cysteine (R04231, EC 6.3.2.5). Catalysed by phosphopantothenoylcysteine decarboxylase / phosphopantothenate---cysteine ligase: Svir_15640.
3) (R)-4'-Phosphopantothenoyl-L-cysteine <=> Pantetheine 4'-phosphate. (R)-4'-Phosphopantothenoyl-L-cysteine <=> Pantetheine 4'-phosphate + CO2 (R03269, EC 4.1.1.36). Catalysed by phosphopantothenoylcysteine decarboxylase / phosphopantothenate---cysteine ligase: Svir_15640.
4) Pantetheine 4'-phosphate <=> Dephospho-CoA. ATP + Pantetheine 4'-phosphate <=> Diphosphate + Dephospho-CoA (R03035, EC 2.7.7.3). Catalysed by pantetheine-phosphate adenylyltransferase: Svir_09450.
5) Dephospho-CoA <=> CoA. ATP + Dephospho-CoA <=> ADP + CoA (R00130, EC 2.7.1.24). Catalysed by dephospho-CoA kinase: Svir_25920.

## Biotin biosynthesis, pimeloyl-ACP/CoA => biotin (module M00123, complete in this genome)
1) Pimeloyl-[acyl-carrier protein] <=> 8-Amino-7-oxononanoate. Pimeloyl-[acyl-carrier protein] + L-Alanine <=> 8-Amino-7-oxononanoate + Acyl-carrier protein + CO2 (R10124, EC 2.3.1.47). Catalysed by 8-amino-7-oxononanoate synthase: Svir_10110.
2) New starting compound: Pimeloyl-CoA <=> 8-Amino-7-oxononanoate. Pimeloyl-CoA + L-Alanine <=> 8-Amino-7-oxononanoate + CoA + CO2 (R03210, EC 2.3.1.47). Catalysed by 8-amino-7-oxononanoate synthase: Svir_10110.
3) 8-Amino-7-oxononanoate <=> 7,8-Diaminononanoate. S-Adenosyl-L-methionine + 8-Amino-7-oxononanoate <=> S-Adenosyl-4-methylthio-2-oxobutanoate + 7,8-Diaminononanoate (R03231, EC 2.6.1.62). Catalysed by adenosylmethionine---8-amino-7-oxononanoate aminotransferase: Svir_10770.
4) 7,8-Diaminononanoate <=> Dethiobiotin. ATP + 7,8-Diaminononanoate + CO2 <=> ADP + Orthophosphate + Dethiobiotin (R03182, EC 6.3.3.3). Catalysed by dethiobiotin synthetase: Svir_10780.
5) Dethiobiotin <=> Biotin. Dethiobiotin + Sulfur donor + 2 S-Adenosyl-L-methionine + 2 e- + 2 H+ <=> Biotin + 2 L-Methionine + 2 5'-Deoxyadenosine (R01078, EC 2.8.1.6). Catalysed by biotin synthase: Svir_10790.

## Galactofuranan biosynthesis, decaprenyl phosphate + UDP-GlcNAc (+ dTDP-Rha/UDP-Galf) => GL-5 (module M00888, complete in this genome)
1) Decaprenol phosphate + UDP-N-acetyl-D-glucosamine <=> GlcNAc-pyrophosphoryldecaprenol. UDP-N-acetyl-D-glucosamine + Decaprenol phosphate <=> UMP + GlcNAc-pyrophosphoryldecaprenol (R12075, EC 2.7.8.35). Catalysed by UDP-GlcNAc:undecaprenyl-phosphate/decaprenyl-phosphate GlcNAc-1-phosphate transferase: Svir_29630.
2) GlcNAc-pyrophosphoryldecaprenol + dTDP-L-rhamnose <=> Rhamnosyl-N-acetyl-glucosaminyl-decaprenyl diphosphate. dTDP-L-rhamnose + GlcNAc-pyrophosphoryldecaprenol <=> dTDP + Rhamnosyl-N-acetyl-glucosaminyl-decaprenyl diphosphate (R12077, EC 2.4.1.289). Catalysed by N-acetylglucosaminyl-diphospho-decaprenol L-rhamnosyltransferase: Svir_06160.
3) Rhamnosyl-N-acetyl-glucosaminyl-decaprenyl diphosphate + UDP-alpha-D-galactofuranose <=> Glycolipid 3. UDP-alpha-D-galactofuranose + Rhamnosyl-N-acetyl-glucosaminyl-decaprenyl diphosphate <=> UDP + Glycolipid 3 (R12078, EC 2.4.1.287). Catalysed by rhamnopyranosyl-N-acetylglucosaminyl-diphospho-decaprenol beta-1,3/1,4-galactofuranosyltransferase: Svir_01490.
4) Glycolipid 3 <=> Glycolipid 4. UDP-alpha-D-galactofuranose + Glycolipid 3 <=> UDP + Glycolipid 4 (R12079, EC 2.4.1.287). Catalysed by rhamnopyranosyl-N-acetylglucosaminyl-diphospho-decaprenol beta-1,3/1,4-galactofuranosyltransferase: Svir_01490.
5) Glycolipid 4 <=> Glycolipid 5. UDP-alpha-D-galactofuranose + Glycolipid 4 <=> UDP + Glycolipid 5 (R12080, EC 2.4.1.288). Catalysed by galactofuranosylgalactofuranosylrhamnosyl-N-acetylglucosaminyl-diphospho-decaprenol beta-1,5/1,6-galactofuranosyltransferase: Svir_01420.

## GDP-D-Rha4N biosynthesis, Fru-6P => GDP-D-Rha4N (module M01006, complete in this genome)
1) D-Fructose 6-phosphate <=> D-Mannose 6-phosphate. D-Mannose 6-phosphate <=> D-Fructose 6-phosphate (R00772, EC 5.3.1.8). Catalysed by mannose-6-phosphate isomerase: Svir_28540, Svir_30990.
2) D-Mannose 6-phosphate <=> D-Mannose 1-phosphate (R01818, EC 5.4.2.8). Catalysed by phosphomannomutase: Svir_05620, Svir_31020.
3) D-Mannose 1-phosphate <=> GDP-mannose. GTP + D-Mannose 1-phosphate <=> Diphosphate + GDP-mannose (R00885, EC 2.7.7.13). Catalysed by mannose-1-phosphate guanylyltransferase: Svir_06180.
4) GDP-mannose <=> GDP-4-dehydro-6-deoxy-D-mannose. GDP-mannose <=> GDP-4-dehydro-6-deoxy-D-mannose + H2O (R00888, EC 4.2.1.47). Catalysed by GDPmannose 4,6-dehydratase: Svir_00720.
5) GDP-4-dehydro-6-deoxy-D-mannose <=> GDP-4-amino-4,6-dideoxy-alpha-D-mannose. GDP-4-amino-4,6-dideoxy-alpha-D-mannose + 2-Oxoglutarate <=> GDP-4-dehydro-6-deoxy-D-mannose + L-Glutamate (R10460, EC 2.6.1.102). Catalysed by perosamine synthetase: Svir_01980.

## Adenine ribonucleotide biosynthesis, IMP => ADP,ATP (module M00049, complete in this genome)
1) IMP <=> N6-(1,2-Dicarboxyethyl)-AMP. GTP + IMP + L-Aspartate <=> GDP + Orthophosphate + N6-(1,2-Dicarboxyethyl)-AMP (R01135, EC 6.3.4.4). Catalysed by adenylosuccinate synthase: Svir_38190.
2) N6-(1,2-Dicarboxyethyl)-AMP <=> AMP. N6-(1,2-Dicarboxyethyl)-AMP <=> Fumarate + AMP (R01083, EC 4.3.2.2). Catalysed by adenylosuccinate lyase: Svir_38040.
3) AMP <=> ADP. ATP + AMP <=> 2 ADP (R00127, EC 2.7.4.3). Catalysed by adenylate kinase: Svir_04190.
4) ADP <=> ATP. ATP + NDP <=> ADP + Nucleoside triphosphate (R00331, EC 2.7.4.6). Catalysed by nucleoside-diphosphate kinase: Svir_12410.

## Glycine cleavage system (module M00621, complete in this genome)
1) Glycine + Lipoylprotein <=> [Protein]-S8-aminomethyldihydrolipoyllysine + CO2 (R03425, EC 1.4.4.2). Catalysed by glycine cleavage system P protein (glycine dehydrogenase): Svir_13320.
2) [Protein]-S8-aminomethyldihydrolipoyllysine + Tetrahydrofolate <=> Dihydrolipoylprotein + 5,10-Methylenetetrahydrofolate + Ammonia (R04125, EC 2.1.2.10). Catalysed by glycine cleavage system T protein (aminomethyltransferase): Svir_13330.
3) Dihydrolipoylprotein <=> Lipoylprotein. Dihydrolipoylprotein + NAD+ <=> Lipoylprotein + NADH + H+ (R03815, EC 1.8.1.4). Catalysed by dihydrolipoyl dehydrogenase: Svir_10500, Svir_11020.
4) From the substrate of step 2: Glycine + Tetrahydrofolate <=> Ammonia + 5,10-Methylenetetrahydrofolate. Glycine + Tetrahydrofolate + NAD+ <=> 5,10-Methylenetetrahydrofolate + Ammonia + CO2 + NADH + H+ (R01221, EC 1.4.1.27). Catalysed by glycine cleavage system P protein (glycine dehydrogenase): Svir_13320; dihydrolipoyl dehydrogenase: Svir_10500, Svir_11020; glycine cleavage system T protein (aminomethyltransferase): Svir_13330; glycine cleavage system H protein: Svir_13340.

## Galactose degradation, Leloir pathway, galactose => alpha-D-glucose-1P (module M00632, complete in this genome)
1) D-Galactose <=> alpha-D-Galactose (R10619, EC 5.1.3.3). Catalysed by aldose 1-epimerase: Svir_33650.
2) alpha-D-Galactose <=> alpha-D-Galactose 1-phosphate. ATP + alpha-D-Galactose <=> ADP + alpha-D-Galactose 1-phosphate (R01092, EC 2.7.1.6). Catalysed by galactokinase: Svir_14320.
3) alpha-D-Galactose 1-phosphate + UDP-glucose <=> UDP-alpha-D-galactose + D-Glucose 1-phosphate. UDP-glucose + alpha-D-Galactose 1-phosphate <=> D-Glucose 1-phosphate + UDP-alpha-D-galactose (R00955, EC 2.7.7.12). Catalysed by UDPglucose--hexose-1-phosphate uridylyltransferase: Svir_14300, Svir_32740.
4) UDP-alpha-D-galactose <=> UDP-glucose. UDP-glucose <=> UDP-alpha-D-galactose (R00291, EC 5.1.3.2). Catalysed by UDP-glucose 4-epimerase: Svir_02770, Svir_23780, Svir_27520, Svir_33900.

## Leucine biosynthesis, 2-oxoisovalerate => 2-oxoisocaproate (module M00432, complete in this genome)
1) 3-Methyl-2-oxobutanoic acid + Acetyl-CoA <=> alpha-Isopropylmalate. alpha-Isopropylmalate + CoA <=> Acetyl-CoA + 3-Methyl-2-oxobutanoic acid + H2O (R01213, EC 2.3.3.13). Catalysed by 2-isopropylmalate synthase: Svir_08980, Svir_36410.
2) alpha-Isopropylmalate => (2R,3S)-3-Isopropylmalate. alpha-Isopropylmalate <=> 2-Isopropylmaleate + H2O (R03968, EC 4.2.1.33). Catalysed by 3-isopropylmalate/(R)-2-methylmalate dehydratase large subunit: Svir_09060; 3-isopropylmalate/(R)-2-methylmalate dehydratase small subunit: Svir_09070. Then: (2R,3S)-3-Isopropylmalate <=> 2-Isopropylmaleate + H2O (R04001, EC 4.2.1.33). Catalysed by 3-isopropylmalate/(R)-2-methylmalate dehydratase large subunit: Svir_09060; 3-isopropylmalate/(R)-2-methylmalate dehydratase small subunit: Svir_09070.
3) (2R,3S)-3-Isopropylmalate <=> 4-Methyl-2-oxopentanoate. (2R,3S)-3-Isopropylmalate + NAD+ <=> (2S)-2-Isopropyl-3-oxosuccinate + NADH + H+ (R04426, EC 1.1.1.85). Catalysed by 3-isopropylmalate dehydrogenase: Svir_08950. Then: 4-Methyl-2-oxopentanoate + CO2 <=> (2S)-2-Isopropyl-3-oxosuccinate (R01652). Non-enzymatic.
